1199191.3 (emmamglass/PATHGENN): D-Glutamine and D-glutamate metabolism
Organism: Legionella pneumophila subsp. pneumophila str. Thunder Bay
4 reactions and 9 genes.
The model file names no subsystems; reactions are grouped by the subsystem or pathway that their identifiers have in BiGG, VMH, KEGG or MetaCyc, so a group may be only a fragment of its pathway.
The model names genes by KEGG entries, such as lpu:LPE509_00783. These are probably homologs, not this organism's own genes.

1. Glutamate Racemase, EC 5.1.1.3
   L-Glutamate <=> D-Glutamate  (cytosol)
   Genes: lpu:LPE509_00783

2. UDP-N-acetylmuramoyl-L-alanine:D-glutamate ligase(ADP-forming), EC 6.3.2.9
   UDP-N-acetylmuramoyl-L-alanine + ATP + D-Glutamate => UDP-N-acetylmuramoyl-L-alanyl-D-glutamate + ADP + Phosphate + H+  (cytosol)
   Genes: lpn:lpg2616

3. D-Glutamine amidohydrolase, EC 3.5.1.2, 3.5.1.35, 3.5.1.38
   D-Glutamine + H2O => NH3 + D-Glutamate  (cytosol)
   Genes: cyt:cce_2244 or lpn:lpg0241 or roa:Pd630_LPD03466 or spkc:KC8_15600

4. UDP-N-acetylmuramate:L-alanine ligase (ADP-forming), EC 6.3.2.8
   UDP-MurNAc + ATP + L-Alanine => UDP-N-acetylmuramoyl-L-alanine + ADP + Phosphate + H+  (cytosol)
   Genes: lpn:lpg2614 or aac:Aaci_1829 or mcg:GL4_0392

Genes: lpu:LPE509_00783, cyt:cce_2244, lpn:lpg0241, roa:Pd630_LPD03466, spkc:KC8_15600, lpn:lpg2614, aac:Aaci_1829, mcg:GL4_0392, lpn:lpg2616